Galactose metabolism - Mesomycoplasma hyopneumoniae 168-L
KEGG pathway mhyl00052
Organism: Mesomycoplasma hyopneumoniae 168-L (Prokaryotes > Bacteria > Mycoplasmatota > Mesomycoplasma)
The steps and any description are KEGG's general ones. This genome's genes are matched to them by orthology.
Class: Metabolism > Carbohydrate metabolism

[Reactions]
- D-Tagatose 6-phosphate <=> D-Tagatose 1,6-bisphosphate. D-Tagatose 6-phosphate + ATP <=> D-Tagatose 1,6-bisphosphate + ADP (R03236, EC 2.7.1.11). Catalysed by 6-phosphofructokinase 1: MHP168L_191.
- D-Tagatose 6-phosphate <=> D-Tagatose 1,6-bisphosphate. CTP + D-Tagatose 6-phosphate <=> CDP + D-Tagatose 1,6-bisphosphate (R03237, EC 2.7.1.11). Catalysed by 6-phosphofructokinase 1: MHP168L_191.
- D-Tagatose 6-phosphate <=> D-Tagatose 1,6-bisphosphate. UTP + D-Tagatose 6-phosphate <=> UDP + D-Tagatose 1,6-bisphosphate (R03238, EC 2.7.1.11). Catalysed by 6-phosphofructokinase 1: MHP168L_191.
- D-Tagatose 6-phosphate <=> D-Tagatose 1,6-bisphosphate. ITP + D-Tagatose 6-phosphate <=> IDP + D-Tagatose 1,6-bisphosphate (R03239, EC 2.7.1.11). Catalysed by 6-phosphofructokinase 1: MHP168L_191.
- alpha-D-Glucose <=> alpha-D-Glucose 6-phosphate. ATP + alpha-D-Glucose <=> ADP + alpha-D-Glucose 6-phosphate (R01786, EC 2.7.1.2). Catalysed by glucokinase: MHP168L_526.
